One subsystem of Nitrosomonas_europaea_ATCC_19718_SEED_model (chaplenf/microBiome-v2.1), a genome-scale metabolic model of Nitrosomonas europaea ATCC 19718: 3 reactions and 4 genes.
The model file names no subsystems; reactions are grouped by the subsystem or pathway that their identifiers have in BiGG, VMH, KEGG or MetaCyc, so a group may be only a fragment of its pathway.

reaction | equation | compartment | EC | gene rule | PMID
ATP:glycerol 3-phosphotransferase | ATP + Glycerol <-> ADP + Glycerol-3-phosphate | cytosol | 2.7.1.30 | - | -
acyl-CoA:sn-glycerol-3-phosphate 1-O-acyltransferase | Glycerol-3-phosphate + Acyl-CoA -> CoA + 1-Acyl-sn-glycerol 3-phosphate | cytosol | 2.3.1.15 | peg.217 and peg.1578 | -
1-acylglycerol-3-phosphate O-acyltransferase | 1-Acyl-sn-glycerol 3-phosphate + Acyl-CoA -> CoA + 1,2-diacyl-sn-glycerol 3-phosphate | cytosol | 2.3.1.51 | peg.1139 and peg.595 | -

Subsystem: Glycerolipid metabolism